Pathway: Biosynthesis of cofactors - Campylobacter jejuni subsp. jejuni PT14
KEGG pathway cjp01240
Organism: Campylobacter jejuni subsp. jejuni PT14 (Prokaryotes > Bacteria > Campylobacterota > Campylobacter)
The steps and any description are KEGG's general ones. This genome's genes are matched to them by orthology.
Class: Pathway map

[Heme biosynthesis, plants and bacteria, glutamate => heme (module M00121, complete in this genome)]
(1) L-Glutamate => L-Glutamyl-tRNA(Glu). tRNA(Glu) + L-Glutamate + ATP <=> L-Glutamyl-tRNA(Glu) + Diphosphate + AMP (R05578, EC 6.1.1.17). Catalysed by glutamyl-tRNA synthetase: A911_04100, gltX (A911_06255).
(2) L-Glutamyl-tRNA(Glu) => (S)-4-Amino-5-oxopentanoate. L-Glutamyl-tRNA(Glu) + NADPH + H+ <=> (S)-4-Amino-5-oxopentanoate + tRNA(Glu) + NADP+ (R04109, EC 1.2.1.70). Catalysed by glutamyl-tRNA reductase: hemA (A911_02640).
(3) (S)-4-Amino-5-oxopentanoate => 5-Aminolevulinate. 5-Aminolevulinate <=> (S)-4-Amino-5-oxopentanoate (R02272, EC 5.4.3.8). Catalysed by glutamate-1-semialdehyde 2,1-aminomutase: A911_04140.
(4) 5-Aminolevulinate => Porphobilinogen. 2 5-Aminolevulinate <=> Porphobilinogen + 2 H2O (R00036, EC 4.2.1.24). Catalysed by porphobilinogen synthase: A911_04800.
(5) Porphobilinogen => Hydroxymethylbilane. 4 Porphobilinogen + H2O <=> Hydroxymethylbilane + 4 Ammonia (R00084, EC 2.5.1.61). Catalysed by hydroxymethylbilane synthase: hemC (A911_02655).
(6) Hydroxymethylbilane => Uroporphyrinogen III. Hydroxymethylbilane <=> Uroporphyrinogen III + H2O (R03165, EC 4.2.1.75). Catalysed by uroporphyrinogen-III synthase: hemD (A911_05225).
(7) Uroporphyrinogen III => Coproporphyrinogen III. Uroporphyrinogen III <=> Coproporphyrinogen III + 4 CO2 (R03197, EC 4.1.1.37). Catalysed by uroporphyrinogen decarboxylase: hemE (A911_06035).
(8) Coproporphyrinogen III => Protoporphyrinogen IX. Coproporphyrinogen III + 2 S-Adenosyl-L-methionine <=> Protoporphyrinogen IX + 2 CO2 + 2 L-Methionine + 2 5'-Deoxyadenosine (R06895, EC 1.3.98.3). Catalysed by oxygen-independent coproporphyrinogen III oxidase: A911_04785.
(9) Protoporphyrinogen IX => Protoporphyrin. Protoporphyrinogen IX + 3 Acceptor <=> Protoporphyrin + 3 Reduced acceptor (R12605, EC 1.3.99.-). Catalysed by protoporphyrinogen IX oxidase: A911_01755.
(10) Protoporphyrin => Heme. Protoporphyrin + Fe2+ <=> Heme + 2 H+ (R00310, EC 4.98.1.1). Catalysed by protoporphyrin/coproporphyrin ferrochelatase: hemH (A911_02455).

[Pimeloyl-ACP biosynthesis, BioC-BioH pathway, malonyl-ACP => pimeloyl-ACP (module M00572, complete in this genome)]
(1) Malonyl-[acyl-carrier protein] => Malonyl-[acp] methyl ester. S-Adenosyl-L-methionine + Malonyl-[acyl-carrier protein] <=> S-Adenosyl-L-homocysteine + Malonyl-[acp] methyl ester (R09543, EC 2.1.1.197). Catalysed by malonyl-CoA O-methyltransferase: A911_01465.
(2) Malonyl-[acp] methyl ester => 3-Ketoglutaryl-[acp] methyl ester. Malonyl-[acp] methyl ester + Malonyl-[acyl-carrier protein] <=> 3-Ketoglutaryl-[acp] methyl ester + CO2 + Acyl-carrier protein (R10115, EC 2.3.1.179). Catalysed by 3-oxoacyl-[acyl-carrier-protein] synthase II: A911_02155.
(3) 3-Ketoglutaryl-[acp] methyl ester => 3-Hydroxyglutaryl-[acp] methyl ester. 3-Ketoglutaryl-[acp] methyl ester + NADPH + H+ <=> 3-Hydroxyglutaryl-[acp] methyl ester + NADP+ (R10116, EC 1.1.1.100). Catalysed by 3-oxoacyl-[acyl-carrier protein] reductase: fabG (A911_02120).
(4) 3-Hydroxyglutaryl-[acp] methyl ester => Enoylglutaryl-[acp] methyl ester. 3-Hydroxyglutaryl-[acp] methyl ester <=> Enoylglutaryl-[acp] methyl ester + H2O (R10117, EC 4.2.1.59). Catalysed by 3-hydroxyacyl-[acyl-carrier-protein] dehydratase: fabZ (A911_01320).
(5) Enoylglutaryl-[acp] methyl ester => Glutaryl-[acp] methyl ester. Enoylglutaryl-[acp] methyl ester + NADPH + H+ <=> Glutaryl-[acp] methyl ester + NADP+ (R10118, EC 1.3.1.10). Catalysed by enoyl-[acyl-carrier protein] reductase I: A911_06810.
(6) Glutaryl-[acp] methyl ester => 3-Ketopimeloyl-[acp] methyl ester. Glutaryl-[acp] methyl ester + Malonyl-[acyl-carrier protein] <=> 3-Ketopimeloyl-[acp] methyl ester + CO2 + Acyl-carrier protein (R10119, EC 2.3.1.179). Catalysed by 3-oxoacyl-[acyl-carrier-protein] synthase II: A911_02155.
(7) 3-Ketopimeloyl-[acp] methyl ester => 3-Hydroxypimeloyl-[acp] methyl ester. 3-Ketopimeloyl-[acp] methyl ester + NADPH + H+ <=> 3-Hydroxypimeloyl-[acp] methyl ester + NADP+ (R10120, EC 1.1.1.100). Catalysed by 3-oxoacyl-[acyl-carrier protein] reductase: fabG.
(8) 3-Hydroxypimeloyl-[acp] methyl ester => Enoylpimeloyl-[acp] methyl ester. 3-Hydroxypimeloyl-[acp] methyl ester <=> Enoylpimeloyl-[acp] methyl ester + H2O (R10121, EC 4.2.1.59). Catalysed by 3-hydroxyacyl-[acyl-carrier-protein] dehydratase: fabZ.
(9) Enoylpimeloyl-[acp] methyl ester => Pimeloyl-[acyl-carrier protein] methyl ester. Enoylpimeloyl-[acp] methyl ester + NADPH + H+ <=> Pimeloyl-[acyl-carrier protein] methyl ester + NADP+ (R10122, EC 1.3.1.10). Catalysed by enoyl-[acyl-carrier protein] reductase I: A911_06810.
(10) Pimeloyl-[acyl-carrier protein] methyl ester => Pimeloyl-[acyl-carrier protein]. Pimeloyl-[acyl-carrier protein] methyl ester + H2O <=> Pimeloyl-[acyl-carrier protein] + Methanol (R09725, EC 3.1.1.85). Catalysed by pimeloyl-[acyl-carrier protein] methyl ester esterase: A911_01470.

[Pyrimidine ribonucleotide biosynthesis, UMP => UDP/UTP,CDP/CTP (module M00052, complete in this genome)]
(1) UMP <=> UDP. ATP + UMP <=> ADP + UDP (R00158, EC 2.7.4.22). Catalysed by uridylate kinase: pyrH (A911_06190).
(2) UDP <=> UTP. ATP + UDP <=> ADP + UTP (R00156, EC 2.7.4.6). Catalysed by nucleoside-diphosphate kinase: ndk (A911_01605).
(3) UTP => CTP. ATP + UTP + Ammonia <=> ADP + Orthophosphate + CTP (R00571, EC 6.3.4.2). Catalysed by CTP synthase: pyrG (A911_00130). Alternatively: ATP + UTP + L-Glutamine + H2O <=> ADP + Orthophosphate + CTP + L-Glutamate (R00573, EC 6.3.4.2). Catalysed by CTP synthase: pyrG.
(4) CTP <=> CDP. ATP + CDP <=> ADP + CTP (R00570, EC 2.7.4.6). Catalysed by nucleoside-diphosphate kinase: ndk.

[Coenzyme A biosynthesis, pantothenate => CoA (module M00120, complete in this genome)]
(1) Pantothenate => D-4'-Phosphopantothenate. ATP + Pantothenate <=> ADP + D-4'-Phosphopantothenate (R03018, EC 2.7.1.33). Catalysed by type III pantothenate kinase: A911_01915.
(2) D-4'-Phosphopantothenate => (R)-4'-Phosphopantothenoyl-L-cysteine. CTP + D-4'-Phosphopantothenate + L-Cysteine <=> CMP + Diphosphate + (R)-4'-Phosphopantothenoyl-L-cysteine (R04231, EC 6.3.2.5). Catalysed by phosphopantothenoylcysteine decarboxylase / phosphopantothenate---cysteine ligase: A911_03985.
(3) (R)-4'-Phosphopantothenoyl-L-cysteine => Pantetheine 4'-phosphate. (R)-4'-Phosphopantothenoyl-L-cysteine <=> Pantetheine 4'-phosphate + CO2 (R03269, EC 4.1.1.36). Catalysed by phosphopantothenoylcysteine decarboxylase / phosphopantothenate---cysteine ligase: A911_03985.
(4) Pantetheine 4'-phosphate => Dephospho-CoA. ATP + Pantetheine 4'-phosphate <=> Diphosphate + Dephospho-CoA (R03035, EC 2.7.7.3). Catalysed by pantetheine-phosphate adenylyltransferase: coaD (A911_03715).
(5) Dephospho-CoA => CoA. ATP + Dephospho-CoA <=> ADP + CoA (R00130, EC 2.7.1.24). Catalysed by dephospho-CoA kinase: coaE (A911_07365).

[Biotin biosynthesis, pimeloyl-ACP/CoA => biotin (module M00123, complete in this genome)]
(1) Pimeloyl-[acyl-carrier protein] => 8-Amino-7-oxononanoate. Pimeloyl-[acyl-carrier protein] + L-Alanine <=> 8-Amino-7-oxononanoate + Acyl-carrier protein + CO2 (R10124, EC 2.3.1.47). Catalysed by 8-amino-7-oxononanoate synthase: A911_01475.
(2) New starting compound: Pimeloyl-CoA => 8-Amino-7-oxononanoate. Pimeloyl-CoA + L-Alanine <=> 8-Amino-7-oxononanoate + CoA + CO2 (R03210, EC 2.3.1.47). Catalysed by 8-amino-7-oxononanoate synthase: A911_01475.
(3) 8-Amino-7-oxononanoate => 7,8-Diaminononanoate. S-Adenosyl-L-methionine + 8-Amino-7-oxononanoate <=> S-Adenosyl-4-methylthio-2-oxobutanoate + 7,8-Diaminononanoate (R03231, EC 2.6.1.62). Catalysed by adenosylmethionine---8-amino-7-oxononanoate aminotransferase: A911_01480.
(4) 7,8-Diaminononanoate => Dethiobiotin. ATP + 7,8-Diaminononanoate + CO2 <=> ADP + Orthophosphate + Dethiobiotin (R03182, EC 6.3.3.3). Catalysed by dethiobiotin synthetase: A911_01485.
(5) Dethiobiotin => Biotin. Dethiobiotin + Sulfur donor + 2 S-Adenosyl-L-methionine + 2 e- + 2 H+ <=> Biotin + 2 L-Methionine + 2 5'-Deoxyadenosine (R01078, EC 2.8.1.6). Catalysed by biotin synthase: A911_08115.

[Molybdenum cofactor biosynthesis, GTP => molybdenum cofactor (module M00880, complete in this genome)]
(1) GTP => (8S)-3',8-Cyclo-7,8-dihydroguanosine 5'-triphosphate. GTP + S-Adenosyl-L-methionine + Reduced acceptor <=> (8S)-3',8-Cyclo-7,8-dihydroguanosine 5'-triphosphate + 5'-Deoxyadenosine + L-Methionine + Acceptor (R09394, EC 4.1.99.22). Catalysed by GTP 3',8-cyclase: moaA (A911_00780).
(2) (8S)-3',8-Cyclo-7,8-dihydroguanosine 5'-triphosphate => Precursor Z. (8S)-3',8-Cyclo-7,8-dihydroguanosine 5'-triphosphate + H2O <=> Precursor Z + Diphosphate (R11372, EC 4.6.1.17). Catalysed by cyclic pyranopterin monophosphate synthase: moaC (A911_01215).
(3) Precursor Z => Molybdopterin. Precursor Z + 2 Thiocarboxy-[sulfur-carrier protein] <=> Molybdopterin + 2 Sulfur-carrier protein (R09395, EC 2.8.1.12). Catalysed by molybdopterin synthase catalytic subunit: A911_07315.
(4) Molybdopterin => Adenylated molybdopterin. ATP + Molybdopterin <=> Diphosphate + Adenylated molybdopterin (R09726, EC 2.7.7.75). Catalysed by molybdopterin adenylyltransferase: mogA (A911_03540).
(5) Adenylated molybdopterin => Molybdoenzyme molybdenum cofactor. Adenylated molybdopterin + Molybdate <=> Molybdoenzyme molybdenum cofactor + AMP + H2O (R09735, EC 2.10.1.1). Catalysed by molybdopterin molybdotransferase: A911_04160, A911_07320.

[Menaquinone biosynthesis, modified futalosine pathway (module M00931, complete in this genome)]
(1) Chorismate => 3-[(1-Carboxyvinyl)oxy]benzoate. Chorismate <=> 3-[(1-Carboxyvinyl)oxy]benzoate + H2O (R10666, EC 4.2.1.151). Catalysed by chorismate dehydratase: A911_06240.
(2) 3-[(1-Carboxyvinyl)oxy]benzoate => 6-Amino-6-deoxyfutalosine. S-Adenosyl-L-methionine + 3-[(1-Carboxyvinyl)oxy]benzoate + H2O <=> 6-Amino-6-deoxyfutalosine + L-Methionine + HCO3- (R10667, EC 2.5.1.120). Catalysed by aminodeoxyfutalosine synthase: A911_06645.
(3) 6-Amino-6-deoxyfutalosine => Dehypoxanthine futalosine. 6-Amino-6-deoxyfutalosine + H2O <=> Dehypoxanthine futalosine + Adenine (R10668, EC 3.2.2.30). Catalysed by adenosylhomocysteine/aminodeoxyfutalosine nucleosidase: A911_00560.
(4) Dehypoxanthine futalosine => Cyclic dehypoxanthine futalosine. Dehypoxanthine futalosine + S-Adenosyl-L-methionine <=> Cyclic dehypoxanthine futalosine + 5'-Deoxyadenosine + L-Methionine (R08588, EC 1.21.98.1). Catalysed by cyclic dehypoxanthinyl futalosine synthase: A911_02255.
(5) Cyclic dehypoxanthine futalosine => 1,4-Dihydroxy-6-naphthoate. Cyclic dehypoxanthine futalosine <=> 1,4-Dihydroxy-6-naphthoate + Glycerone (R08589, EC 4.1.99.29). Catalysed by 5,8-dihydroxy-2-naphthoate synthase: A911_08065.

[Adenine ribonucleotide biosynthesis, IMP => ADP,ATP (module M00049, complete in this genome)]
(1) IMP => N6-(1,2-Dicarboxyethyl)-AMP. GTP + IMP + L-Aspartate <=> GDP + Orthophosphate + N6-(1,2-Dicarboxyethyl)-AMP (R01135, EC 6.3.4.4). Catalysed by adenylosuccinate synthase: A911_07220.
(2) N6-(1,2-Dicarboxyethyl)-AMP => AMP. N6-(1,2-Dicarboxyethyl)-AMP <=> Fumarate + AMP (R01083, EC 4.3.2.2). Catalysed by adenylosuccinate lyase: A911_00110.
(3) AMP => ADP. ATP + AMP <=> 2 ADP (R00127, EC 2.7.4.3). Catalysed by adenylate kinase: adk (A911_03120).
(4) ADP => ATP. ATP + NDP <=> ADP + Nucleoside triphosphate (R00331, EC 2.7.4.6). Catalysed by nucleoside-diphosphate kinase: ndk.

[Riboflavin biosynthesis, plants and bacteria, GTP => riboflavin/FMN/FAD (module M00125, partly present)]
(1) GTP => 2,5-Diamino-6-(5-phospho-D-ribosylamino)pyrimidin-4(3H)-one. GTP + 4 H2O <=> Formate + 2,5-Diamino-6-(5-phospho-D-ribosylamino)pyrimidin-4(3H)-one + 2 Orthophosphate (R00425, EC 3.5.4.25). Catalysed by GTP cyclohydrolase II: ribA (A911_04805); 3,4-dihydroxy 2-butanone 4-phosphate synthase / GTP cyclohydrolase II: A911_02790.
(2) 2,5-Diamino-6-(5-phospho-D-ribosylamino)pyrimidin-4(3H)-one => 5-Amino-6-(5'-phosphoribosylamino)uracil. 2,5-Diamino-6-(5-phospho-D-ribosylamino)pyrimidin-4(3H)-one + H2O <=> 5-Amino-6-(5'-phosphoribosylamino)uracil + Ammonia (R03459, EC 3.5.4.26). Catalysed by diaminohydroxyphosphoribosylaminopyrimidine deaminase / 5-amino-6-(5-phosphoribosylamino)uracil reductase: A911_07810.
(3) 5-Amino-6-(5'-phosphoribosylamino)uracil => 5-Amino-6-(5'-phospho-D-ribitylamino)uracil. 5-Amino-6-(5'-phospho-D-ribitylamino)uracil + NADP+ <=> 5-Amino-6-(5'-phosphoribosylamino)uracil + NADPH + H+ (R03458, EC 1.1.1.193). Catalysed by diaminohydroxyphosphoribosylaminopyrimidine deaminase / 5-amino-6-(5-phosphoribosylamino)uracil reductase: A911_07810.
(4) 5-Amino-6-(5'-phospho-D-ribitylamino)uracil => 5-Amino-6-(1-D-ribitylamino)uracil. Reaction R07280. No gene is listed for this step.
(5) New starting compound: D-Ribulose 5-phosphate => L-3,4-Dihydroxybutan-2-one 4-phosphate. D-Ribulose 5-phosphate <=> L-3,4-Dihydroxybutan-2-one 4-phosphate + Formate (R07281, EC 4.1.99.12). Catalysed by 3,4-dihydroxy 2-butanone 4-phosphate synthase / GTP cyclohydrolase II: A911_02790.
(6) 5-Amino-6-(1-D-ribitylamino)uracil + L-3,4-Dihydroxybutan-2-one 4-phosphate => 6,7-Dimethyl-8-(D-ribityl)lumazine. 5-Amino-6-(1-D-ribitylamino)uracil + L-3,4-Dihydroxybutan-2-one 4-phosphate <=> 6,7-Dimethyl-8-(D-ribityl)lumazine + 2 H2O + Orthophosphate (R04457, EC 2.5.1.78). Catalysed by 6,7-dimethyl-8-ribityllumazine synthase: ribH (A911_01860).
(7) 6,7-Dimethyl-8-(D-ribityl)lumazine => Riboflavin. 2 6,7-Dimethyl-8-(D-ribityl)lumazine <=> Riboflavin + 5-Amino-6-(1-D-ribitylamino)uracil (R00066, EC 2.5.1.9). Catalysed by riboflavin synthase: A911_05910.
(8) Riboflavin => FMN. ATP + Riboflavin <=> ADP + FMN (R00549, EC 2.7.1.26). Catalysed by riboflavin kinase / FMN adenylyltransferase: A911_02875.
(9) FMN => FAD. ATP + FMN <=> Diphosphate + FAD (R00161, EC 2.7.7.2). Catalysed by riboflavin kinase / FMN adenylyltransferase: A911_02875.

[Thiamine biosynthesis, prokaryotes, AIR (+ DXP/tyrosine) => TMP/TPP (module M00127, partly present)]
(1) Sulfur-carrier protein => Adenylyl-[sulfur-carrier protein]. Sulfur-carrier protein + ATP <=> Adenylyl-[sulfur-carrier protein] + Diphosphate (R07459, EC 2.7.7.73). Catalysed by sulfur carrier protein ThiS adenylyltransferase: A911_05060.
(2) Adenylyl-[sulfur-carrier protein] => Thiocarboxy-[sulfur-carrier protein]. Reaction R07461. No gene is listed for this step.
(3) New starting compound: L-Tyrosine => Iminoglycine. L-Tyrosine + S-Adenosyl-L-methionine + Reduced acceptor <=> Iminoglycine + 4-Cresol + 5'-Deoxyadenosine + L-Methionine + Acceptor (R10246, EC 4.1.99.19). Catalysed by 2-iminoacetate synthase: thiH (A911_05050).
(4) 1-Deoxy-D-xylulose 5-phosphate + Iminoglycine + Thiocarboxy-[sulfur-carrier protein] => 2-[(2R,5Z)-2-Carboxy-4-methylthiazol-5(2H)-ylidene]ethyl phosphate. 1-Deoxy-D-xylulose 5-phosphate + Iminoglycine + Thiocarboxy-[sulfur-carrier protein] <=> 2-[(2R,5Z)-2-Carboxy-4-methylthiazol-5(2H)-ylidene]ethyl phosphate + Sulfur-carrier protein + 2 H2O (R10247, EC 2.8.1.10). Catalysed by thiazole synthase: thiG (A911_05055).
(5) 2-[(2R,5Z)-2-Carboxy-4-methylthiazol-5(2H)-ylidene]ethyl phosphate => 2-(2-Carboxy-4-methylthiazol-5-yl)ethyl phosphate. Reaction R09977. No gene is listed for this step.
(6) New starting compound: Aminoimidazole ribotide => 4-Amino-2-methyl-5-(phosphooxymethyl)pyrimidine. Aminoimidazole ribotide + S-Adenosyl-L-methionine <=> 4-Amino-2-methyl-5-(phosphooxymethyl)pyrimidine + 5'-Deoxyadenosine + L-Methionine + Formate + CO (R03472, EC 4.1.99.17). Catalysed by phosphomethylpyrimidine synthase: A911_02210.
(7) 4-Amino-2-methyl-5-(phosphooxymethyl)pyrimidine => 4-Amino-5-hydroxymethyl-2-methylpyrimidine diphosphate. ATP + 4-Amino-2-methyl-5-(phosphooxymethyl)pyrimidine <=> ADP + 4-Amino-5-hydroxymethyl-2-methylpyrimidine diphosphate (R04509, EC 2.7.4.7). Catalysed by hydroxymethylpyrimidine/phosphomethylpyrimidine kinase: A911_05235.
(8) 4-Amino-5-hydroxymethyl-2-methylpyrimidine diphosphate + 2-(2-Carboxy-4-methylthiazol-5-yl)ethyl phosphate => Thiamin monophosphate. 4-Amino-5-hydroxymethyl-2-methylpyrimidine diphosphate + 2-(2-Carboxy-4-methylthiazol-5-yl)ethyl phosphate <=> Thiamin monophosphate + Diphosphate + CO2 (R10712, EC 2.5.1.3). Catalysed by thiamine-phosphate pyrophosphorylase: A911_05045, A911_05230.
(9) Thiamin monophosphate => Thiamin diphosphate. ATP + Thiamin monophosphate <=> ADP + Thiamin diphosphate (R00617, EC 2.7.4.16). Catalysed by thiamine-monophosphate kinase: A911_07025.

[De novo pyrimidine biosynthesis, glutamine (+ PRPP) => UMP (module M00051, partly present)]
(1) L-Glutamine => Carbamoyl phosphate. 2 ATP + L-Glutamine + HCO3- + H2O <=> 2 ADP + Orthophosphate + L-Glutamate + Carbamoyl phosphate (R00575, EC 6.3.5.5). Catalysed by carbamoyl-phosphate synthase large subunit: carB (A911_01345); carbamoyl-phosphate synthase small subunit: A911_07200.
(2) Carbamoyl phosphate => N-Carbamoyl-L-aspartate. Carbamoyl phosphate + L-Aspartate <=> Orthophosphate + N-Carbamoyl-L-aspartate (R01397, EC 2.1.3.2). Catalysed by aspartate carbamoyltransferase catalytic subunit: pyrB (A911_05315).
(3) N-Carbamoyl-L-aspartate => (S)-Dihydroorotate. (S)-Dihydroorotate + H2O <=> N-Carbamoyl-L-aspartate (R01993, EC 3.5.2.3). Catalysed by dihydroorotase: A911_01250, A911_05795.
(4) (S)-Dihydroorotate => Orotate. (S)-Dihydroorotate + Quinone <=> Orotate + Hydroquinone (R01868, EC 1.3.5.2). Catalysed by dihydroorotate dehydrogenase: A911_03900.
(5) Orotate + 5-Phospho-alpha-D-ribose 1-diphosphate => Orotidine 5'-phosphate. Orotidine 5'-phosphate + Diphosphate <=> Orotate + 5-Phospho-alpha-D-ribose 1-diphosphate (R01870, EC 2.4.2.10). Catalysed by orotate phosphoribosyltransferase: pyrE (A911_01125).
(6) Orotidine 5'-phosphate => UMP. Orotidine 5'-phosphate <=> UMP + CO2 (R00965, EC 4.1.1.23). Catalysed by orotidine-5'-phosphate decarboxylase: A911_01850.

[Pantothenate biosynthesis, valine/L-aspartate => pantothenate (module M00119, partly present)]
(1) L-Valine <=> 3-Methyl-2-oxobutanoic acid. L-Valine + 2-Oxoglutarate <=> 3-Methyl-2-oxobutanoic acid + L-Glutamate (R01214, EC 2.6.1.42). Catalysed by branched-chain amino acid aminotransferase: A911_01300.
(2) 3-Methyl-2-oxobutanoic acid => 2-Dehydropantoate. 5,10-Methylenetetrahydrofolate + 3-Methyl-2-oxobutanoic acid + H2O <=> Tetrahydrofolate + 2-Dehydropantoate (R01226, EC 2.1.2.11). Catalysed by 3-methyl-2-oxobutanoate hydroxymethyltransferase: panB (A911_01435).
(3) 2-Dehydropantoate => (R)-Pantoate. Reaction R02472. No gene is listed for this step.
(4) New starting compound: L-Aspartate => beta-Alanine. L-Aspartate <=> beta-Alanine + CO2 (R00489, EC 4.1.1.11). Catalysed by aspartate 1-decarboxylase: A911_01425.
(5) (R)-Pantoate + beta-Alanine => Pantothenate. ATP + (R)-Pantoate + beta-Alanine <=> AMP + Diphosphate + Pantothenate (R02473, EC 6.3.2.1). Catalysed by pantoate--beta-alanine ligase: panC (A911_01430).

[Pyridoxal phosphate biosynthesis, erythrose-4P => pyridoxal-P (module M00124, partly present)]
(1) D-Erythrose 4-phosphate <=> 4-Phospho-D-erythronate. Reaction R01825. No gene is listed for this step.
(2) 4-Phospho-D-erythronate <=> 2-Oxo-3-hydroxy-4-phosphobutanoate. Reaction R04210. No gene is listed for this step.
(3) 2-Oxo-3-hydroxy-4-phosphobutanoate <=> O-Phospho-4-hydroxy-L-threonine. O-Phospho-4-hydroxy-L-threonine + 2-Oxoglutarate <=> 2-Oxo-3-hydroxy-4-phosphobutanoate + L-Glutamate (R05085, EC 2.6.1.52). Catalysed by phosphoserine aminotransferase: A911_01575.
(4) O-Phospho-4-hydroxy-L-threonine => 2-Amino-3-oxo-4-phosphonooxybutyrate. O-Phospho-4-hydroxy-L-threonine + NAD+ <=> 2-Amino-3-oxo-4-phosphonooxybutyrate + NADH + H+ (R05681, EC 1.1.1.262). Catalysed by 4-hydroxythreonine-4-phosphate dehydrogenase: pdxA (A911_06015).
(5) 2-Amino-3-oxo-4-phosphonooxybutyrate => 3-Amino-2-oxopropyl phosphate. 2-Amino-3-oxo-4-phosphonooxybutyrate <=> 3-Amino-2-oxopropyl phosphate + CO2 (R07406, EC 1.1.1.262). Catalysed by 4-hydroxythreonine-4-phosphate dehydrogenase: pdxA.
(6) 3-Amino-2-oxopropyl phosphate => Pyridoxine phosphate. 3-Amino-2-oxopropyl phosphate + 1-Deoxy-D-xylulose 5-phosphate <=> Pyridoxine phosphate + Orthophosphate + 2 H2O (R05838, EC 2.6.99.2). Catalysed by pyridoxine 5-phosphate synthase: A911_06010.
(7) Pyridoxine phosphate => Pyridoxal phosphate. Reaction R00278. No gene is listed for this step.

[C1-unit interconversion, prokaryotes (module M00140, partly present)]
(1) Tetrahydrofolate => 5,10-Methylenetetrahydrofolate. 5,10-Methylenetetrahydrofolate + Glycine + H2O <=> Tetrahydrofolate + L-Serine (R00945, EC 2.1.2.1). Catalysed by glycine hydroxymethyltransferase: A911_01955.
(2) 5,10-Methylenetetrahydrofolate <=> 5,10-Methenyltetrahydrofolate. 5,10-Methylenetetrahydrofolate + NADP+ <=> 5,10-Methenyltetrahydrofolate + NADPH (R01220, EC 1.5.1.5). Catalysed by methylenetetrahydrofolate dehydrogenase (NADP+) / methenyltetrahydrofolate cyclohydrolase: A911_04150.
(3) 5,10-Methenyltetrahydrofolate <=> 10-Formyltetrahydrofolate. 5,10-Methenyltetrahydrofolate + H2O <=> 10-Formyltetrahydrofolate + H+ (R01655, EC 3.5.4.9). Catalysed by methylenetetrahydrofolate dehydrogenase (NADP+) / methenyltetrahydrofolate cyclohydrolase: A911_04150.
(4) 10-Formyltetrahydrofolate => Tetrahydrofolate. Reaction R00943. No gene is listed for this step.

[Further reactions]
Demethylmenaquinol => Menaquinol. Demethylmenaquinol + S-Adenosyl-L-methionine <=> Menaquinol + S-Adenosyl-L-homocysteine (R09736, EC 2.1.1.163). Catalysed by demethylmenaquinone methyltransferase / 2-methoxy-6-polyprenyl-1,4-benzoquinol methylase: ubiE (A911_01565).
4-Hydroxybenzoate + all-trans-Polyprenyl diphosphate => 4-Hydroxy-3-polyprenylbenzoate. all-trans-Polyprenyl diphosphate + 4-Hydroxybenzoate <=> 4-Hydroxy-3-polyprenylbenzoate + Diphosphate (R05000, EC 2.5.1.39). Catalysed by 4-hydroxybenzoate polyprenyltransferase: ubiA (A911_00795).
4-Hydroxy-3-polyprenylbenzoate => 2-Polyprenylphenol. 2-Polyprenylphenol + CO2 <=> 4-Hydroxy-3-polyprenylbenzoate (R04985, EC 4.1.1.98). Catalysed by 4-hydroxy-3-polyprenylbenzoate decarboxylase: A911_02660; flavin prenyltransferase: A911_03720.
2-Methoxy-6-all-trans-polyprenyl-1,4-benzoquinol => 5-Methoxy-2-methyl-3-(all-trans-polyprenyl)benzene-1,4-diol. S-Adenosyl-L-methionine + 2-Methoxy-6-all-trans-polyprenyl-1,4-benzoquinol <=> S-Adenosyl-L-homocysteine + 5-Methoxy-2-methyl-3-(all-trans-polyprenyl)benzene-1,4-diol (R09737, EC 2.1.1.201). Catalysed by demethylmenaquinone methyltransferase / 2-methoxy-6-polyprenyl-1,4-benzoquinol methylase: ubiE.
Coproporphyrin III => Fe-coproporphyrin III. Fe-coproporphyrin III + 2 H+ <=> Coproporphyrin III + Fe2+ (R11329, EC 4.99.1.9). Catalysed by protoporphyrin/coproporphyrin ferrochelatase: hemH.
Nicotinate D-ribonucleotide => Deamino-NAD+. ATP + Nicotinate D-ribonucleotide <=> Diphosphate + Deamino-NAD+ (R03005, EC 2.7.7.18). Catalysed by nicotinate-nucleotide adenylyltransferase: A911_06830.
Deamino-NAD+ => NAD+. ATP + Deamino-NAD+ + Ammonia <=> AMP + Diphosphate + NAD+ (R00189, EC 6.3.1.5). Catalysed by NAD+ synthase: A911_03930.
7,8-Dihydroneopterin => 6-(Hydroxymethyl)-7,8-dihydropterin. 7,8-Dihydroneopterin <=> Glycolaldehyde + 6-(Hydroxymethyl)-7,8-dihydropterin (R03504, EC 4.1.2.25). Catalysed by 7,8-dihydroneopterin aldolase/epimerase/oxygenase: A911_01725.
6-(Hydroxymethyl)-7,8-dihydropterin => Dihydropteroate. 6-(Hydroxymethyl)-7,8-dihydropterin + 4-Aminobenzoate <=> Dihydropteroate + H2O (R03066, EC 2.5.1.15). Catalysed by dihydropteroate synthase: A911_02855.
6-Hydroxymethyl-7,8-dihydropterin diphosphate => Dihydropteroate. 6-Hydroxymethyl-7,8-dihydropterin diphosphate + 4-Aminobenzoate <=> Diphosphate + Dihydropteroate (R03067, EC 2.5.1.15). Catalysed by dihydropteroate synthase: A911_02855.
Dihydropteroate => Dihydrofolate. ATP + Dihydropteroate + L-Glutamate <=> ADP + Orthophosphate + Dihydrofolate (R02237, EC 6.3.2.12, 6.3.2.17). Catalysed by dihydrofolate synthase / folylpolyglutamate synthase: A911_05265.
D-Glucose 1-phosphate => UDP-glucose. UTP + D-Glucose 1-phosphate <=> Diphosphate + UDP-glucose (R00289, EC 2.7.7.9). Catalysed by UTP--glucose-1-phosphate uridylyltransferase: A911_07395.
6-Amino-6-deoxyfutalosine => Futalosine. 6-Amino-6-deoxyfutalosine + H2O <=> Futalosine + Ammonia (R10695, EC 3.5.4.40). Catalysed by aminodeoxyfutalosine deaminase: A911_00320.
8-Amino-7-(carboxyamino)nonanoate => Dethiobiotin. 8-Amino-7-(carboxyamino)nonanoate + ATP <=> Dethiobiotin + ADP + Orthophosphate (R12934, EC 6.3.3.3). Catalysed by dethiobiotin synthetase: A911_01485.
Chorismate => 4-Amino-4-deoxychorismate. Chorismate + L-Glutamine <=> 4-Amino-4-deoxychorismate + L-Glutamate (R01716, EC 2.6.1.85). Catalysed by para-aminobenzoate synthetase component II: A911_04175; para-aminobenzoate synthetase / 4-amino-4-deoxychorismate lyase: A911_04180.
4-Amino-4-deoxychorismate => 4-Aminobenzoate. 4-Amino-4-deoxychorismate <=> 4-Aminobenzoate + Pyruvate (R05553, EC 4.1.3.38). Catalysed by para-aminobenzoate synthetase / 4-amino-4-deoxychorismate lyase: A911_04180.
GTP => 7,8-Dihydroneopterin 3'-triphosphate. GTP + H2O <=> 7,8-Dihydroneopterin 3'-triphosphate + Formate (R00424, EC 3.5.4.16). Catalysed by GTP cyclohydrolase IA: folE (A911_00940); GTP cyclohydrolase I: A911_03440.
7,8-Dihydroneopterin 3'-triphosphate => 6-Pyruvoyltetrahydropterin. 7,8-Dihydroneopterin 3'-triphosphate <=> 6-Pyruvoyltetrahydropterin + Triphosphate (R04286, EC 4.2.3.12). Catalysed by 6-pyruvoyltetrahydropterin/6-carboxytetrahydropterin synthase: A911_00770.
4-Methyl-5-(2-phosphooxyethyl)thiazole + 4-Amino-5-hydroxymethyl-2-methylpyrimidine diphosphate => Thiamin monophosphate. 4-Amino-5-hydroxymethyl-2-methylpyrimidine diphosphate + 4-Methyl-5-(2-phosphooxyethyl)thiazole <=> Diphosphate + Thiamin monophosphate (R03223, EC 2.5.1.3). Catalysed by thiamine-phosphate pyrophosphorylase: A911_05045, A911_05230.
NAD+ => NADP+. ATP + NAD+ <=> ADP + NADP+ (R00104, EC 2.7.1.23). Catalysed by NAD+ kinase: pnk (A911_03130).
Tetrahydrofolate <=> THF-L-glutamate. ATP + Tetrahydrofolate + L-Glutamate <=> ADP + Orthophosphate + THF-L-glutamate (R00942, EC 6.3.2.17). Catalysed by dihydrofolate synthase / folylpolyglutamate synthase: A911_05265.
Thiamine => 5-(2-Hydroxyethyl)-4-methylthiazole + 4-Amino-5-hydroxymethyl-2-methylpyrimidine. Thiamine + H2O <=> 4-Amino-5-hydroxymethyl-2-methylpyrimidine + 5-(2-Hydroxyethyl)-4-methylthiazole + H+ (R02133, EC 3.5.99.2). Catalysed by thiaminase (transcriptional activator TenA): A911_02145.
4-Amino-5-hydroxymethyl-2-methylpyrimidine => 4-Amino-2-methyl-5-(phosphooxymethyl)pyrimidine. ATP + 4-Amino-5-hydroxymethyl-2-methylpyrimidine <=> ADP + 4-Amino-2-methyl-5-(phosphooxymethyl)pyrimidine (R03471, EC 2.7.1.49). Catalysed by hydroxymethylpyrimidine/phosphomethylpyrimidine kinase: A911_05235.
L-Methionine => S-Adenosyl-L-methionine. Orthophosphate + Diphosphate + S-Adenosyl-L-methionine <=> ATP + L-Methionine + H2O (R00177, EC 2.5.1.6). Catalysed by S-adenosylmethionine synthetase: A911_05305.
Nicotinate => Nicotinate D-ribonucleotide. Nicotinate D-ribonucleotide + Diphosphate + ADP + Orthophosphate <=> Nicotinate + 5-Phospho-alpha-D-ribose 1-diphosphate + ATP + H2O + H+ (R01724, EC 6.3.4.21). Catalysed by nicotinate phosphoribosyltransferase: A911_01110.
L-Cysteine => [Enzyme]-S-sulfanylcysteine. [Enzyme]-cysteine + L-Cysteine <=> [Enzyme]-S-sulfanylcysteine + L-Alanine (R07460, EC 2.8.1.7). Catalysed by cysteine desulfurase: A911_01160.
THF-polyglutamate <=> THF-polyglutamate. ATP + THF-polyglutamate(n) + L-Glutamate <=> ADP + Orthophosphate + THF-polyglutamate(n+1) (R04241, EC 6.3.2.17). Catalysed by dihydrofolate synthase / folylpolyglutamate synthase: A911_05265.

[Other genes on the map]
A911_00310: 2-amino-4-hydroxy-6-hydroxymethyldihydropteridine pyrophosphokinase [K00950; EC 2.7.6.3]

[Modules complete in this genome]
Adenine ribonucleotide biosynthesis, IMP => ADP,ATP (M00049)
Pyrimidine ribonucleotide biosynthesis, UMP => UDP/UTP,CDP/CTP (M00052)
Coenzyme A biosynthesis, pantothenate => CoA (M00120)
Heme biosynthesis, plants and bacteria, glutamate => heme (M00121)
Biotin biosynthesis, pimeloyl-ACP/CoA => biotin (M00123)
Pimeloyl-ACP biosynthesis, BioC-BioH pathway, malonyl-ACP => pimeloyl-ACP (M00572)
Molybdenum cofactor biosynthesis, GTP => molybdenum cofactor (M00880)
Menaquinone biosynthesis, modified futalosine pathway (M00931)
